Pathway: RNA degradation - Candidatus Carsonella ruddii (Diaphorina cf. continua)
KEGG pathway crr03018
Organism: Candidatus Carsonella ruddii (Diaphorina cf. continua) (Prokaryotes > Bacteria > other Gammaproteobacteria > Carsonella)
The steps and any description are KEGG's general ones. This genome's genes are matched to them by orthology.
Class: Genetic Information Processing > Folding, sorting and degradation

## Genes
- dnaK (CRDco_0740): molecular chaperone DnaK [K04043]
- groL (CRDco_0590): chaperonin GroEL [K04077; EC 5.6.1.7]
